Phenylpropanoid biosynthesis in Salmonella enterica subsp enterica serovar Hadar str 2011K 0112
Subsystem of AGORA2 Salmonella enterica subsp enterica serovar Hadar str 2011K 0112, a genome-scale metabolic model of Salmonella enterica subsp enterica serovar Hadar str 2011K 0112, version 2.01. It holds 4 reactions and 2 genes.

1. Coniferyl aldehyde:NADP oxidoreductase
   Coniferaldehyde + Water + Nicotinamide adenine dinucleotide phosphate <-> Ferulate + 2 proton + Nicotinamide adenine dinucleotide phosphate - reduced  (cytosol)
   Genes: WP_000173208.1 or B388_RS0116885

2. Coniferyl aldehyde:NAD oxidoreductase
   Coniferaldehyde + Water + Nicotinamide adenine dinucleotide <-> Ferulate + 2 proton + Nicotinamide adenine dinucleotide - reduced  (cytosol)
   Genes: B388_RS0116885 or WP_000173208.1

3. sinapoyl aldehyde:NADP oxidoreductase
   Water + Nicotinamide adenine dinucleotide phosphate + Sinapaldehyde <-> 2 proton + Nicotinamide adenine dinucleotide phosphate - reduced + Sinapate  (cytosol)
   Genes: WP_000173208.1 or B388_RS0116885

4. sinapoyl aldehyde:NAD oxidoreductase
   Water + Nicotinamide adenine dinucleotide + Sinapaldehyde <-> 2 proton + Nicotinamide adenine dinucleotide - reduced + Sinapate  (cytosol)
   Genes: WP_000173208.1 or B388_RS0116885